Agrobacterium tumefaciens str. C58 SEED model (ModelSEED/ProjectNotebooks): Exchange and demand reactions
Organism: Agrobacterium fabrum str. C58
92 reactions.

Boundary reactions, extracellular, both ways: BIOT; L-Methionine S-oxide; Urea; Thiamin; Na+; met-L-ala-L; H2S2O3; L-Isoleucine; Maltose; Ca2+; H2O; ala-L-glu-L; D-Glucose; chromate; gly-asp-L; Gly-Cys; Fumarate; Myristic acid; gly-pro-L; L-Methionine; Sulfate; MOPS; Succinate; Thyminose; L-Glutamate; Amylotriose; Gly-Phe; D-Ribose; ethanesulfonate; Ferrichrome; L-Aspartate; L-Valine; Gly-Tyr; Phosphate; NH3; D-Methionine; Fe2+; Mn2+; Gly-Met; Mg; ala-L-Thr-L; L-Histidine; ocdca; Citrate; H+; Taurine; Zn2+; Arsenite; Gly-Leu; Co2+; Xylose; Gly-Gln; L-Leucine; L-Proline; Ala-Leu; butanesulfonate; O2; Palmitate; Cu2+; methanesulfonate; Cd2+; Molybdate; Hg2+; CO2; Isethionate; Sulfoacetate; L-alanylglycine; Arsenate; K+; L-methionine R-oxide; Ala-His; Glycerol-3-phosphate; Spermidine; BET; Fe(III)dicitrate; Cl-; ala-L-asp-L; GLCN; gly-glu-L; Maltohexaose; L-Malate; gly-asn-L; L-Arabinose; fe3; Putrescine; L-Glutamine; Pb; Cys-Gly; Ala-Gln; L-Cysteate; hexanesulfonate.
Boundary reactions, cytosol, both ways: Biomass.